Nucleotide interconversion in Oceanobacillus picturae strain S1
Subsystem of AGORA 1.03 Oceanobacillus picturae strain S1, a genome-scale metabolic model of Oceanobacillus picturae strain S1. It holds 62 reactions and 34 genes.

- 2,3-cyclic UMP(1-) + H2O → 3-UMP(2-) + H+ in the cytosol. 2,3-Cyclic UMP 3-nucleotidohydrolase, encoded by g.242144.CDS.2360.
- 2,3-Cyclic CMP + H2O → 3-cmp + H+ in the cytosol. 2,3-Cyclic CMP 3-nucleotidohydrolase, encoded by g.242144.CDS.2360.
- 2,3-Cyclic AMP + H2O → 3-AMP(2-) + H+ in the cytosol. 2,3-Cyclic AMP 3-nucleotidohydrolase, encoded by g.242144.CDS.2360.
- 2,3-Cyclic GMP + H2O → 3-GMP + H+ in the cytosol. 2,3-Cyclic GMP 3-nucleotidohydrolase, encoded by g.242144.CDS.2360.
- ATP + Deoxycytidine ⇌ ADP + dCMP + H+ in the cytosol. deoxycytidine kinase, no gene assigned.
- ATP + dCMP ⇌ ADP + dCDP in the cytosol. Cytidylate Kinase (dCMP) (EC 2.7.4.13, 2.7.4.14, 2.7.4.25), encoded by g.242144.CDS.160.
- ATP + dCDP ⇌ ADP + dCTP in the cytosol. Nucleoside-Diphosphate Kinase (ATP:dCDP) (EC 2.7.4.6), encoded by g.242144.CDS.964.
- AMP + ATP ⇌ 2 ADP in the cytosol. Adenylate Kinase (EC 2.7.4.3), encoded by g.242144.CDS.3352.
- ATP → 3,5-cyclic AMP(1-) + Diphosphate in the cytosol. Adenylate Cyclase (EC 4.6.1.1), encoded by g.242144.CDS.1672 or g.242144.CDS.1672.
- ADPribose + H2O → AMP + 2 H+ + alpha-D-Ribose 5-phosphate in the cytosol. ADPribose Diphosphatase (EC 3.6.1.13), encoded by g.242144.CDS.773.
- H2O + adenosine 3,5-bismonophosphate(4-) → AMP + phosphate in the cytosol. 3, 5-Bisphosphate Nucleotidase (EC 3.1.3.7, 3.1.3.97), encoded by unknown gene.
- ATP + Cytidine → ADP + CMP + H+ in the cytosol. ATPcytidine 5-Phosphotransferase (EC 2.7.1.213, 2.7.1.48), encoded by g.242144.CDS.441.
- Cytidine + GTP → CMP + GDP + H+ in the cytosol. cytidine kinase (GTP) (EC 2.7.1.213, 2.7.1.48), encoded by g.242144.CDS.441.
- ATP + CMP ⇌ ADP + CDP in the cytosol. Cytidylate Kinase (CMP) (EC 2.7.4.14, 2.7.4.25), encoded by g.242144.CDS.160.
- ATP + CDP ⇌ ADP + CTP in the cytosol. Nucleoside-Diphosphate Kinase (ATP:CDP) (EC 2.7.4.6), encoded by g.242144.CDS.964.
- CDP + Reduced thioredoxin → dCDP + H2O + Oxidized thioredoxin in the cytosol. Ribonucleoside-Diphosphate Reductase (CDP) (EC 1.17.4.1), encoded by g.242144.CDS.3131 or g.242144.CDS.3374.
- ATP + Deoxyuridine → ADP + dUMP + H+ in the cytosol. Deoxyuridine Kinase (ATP:Deoxyuridine) (EC 2.7.1.145, 2.7.1.21), encoded by g.242144.CDS.3308.
- dUMP + 5,10-Methylenetetrahydrofolate → 7,8-Dihydrofolate + dTMP in the cytosol. Thymidylate Synthase (EC 2.1.1.45), encoded by g.242144.CDS.27.
- ATP + dTMP → ADP + dTDP in the cytosol. DTMP Kinase (EC 2.7.4.12, 2.7.4.13, 2.7.4.9), encoded by g.242144.CDS.1411 or g.242144.CDS.3197.
- ATP + dTDP ⇌ ADP + dTTP in the cytosol. Nucleoside-Diphosphate Kinase (ATP:dTDP) (EC 2.7.4.6), encoded by g.242144.CDS.964.
- ATP + dUMP ⇌ ADP + dUDP in the cytosol. ATP:dUMP Phosphotransferase, encoded by g.242144.CDS.997.
- ATP + dUDP ⇌ ADP + dUTP in the cytosol. Nucleoside-Diphosphate Kinase (ATP:dUDP) (EC 2.7.4.6), encoded by g.242144.CDS.964.
- Deoxyuridine + phosphate ⇌ 2-Deoxy-D-ribose 1-phosphate + uracil in the cytosol. Deoxyuridine Phosphorylase (EC 2.4.2.1, 2.4.2.2, 2.4.2.3), encoded by (g.242144.CDS.290 or g.242144.CDS.1997 or g.242144.CDS.1119) or g.242144.CDS.861.
- H2O + Inosine → Hypoxanthine + D-ribose in the cytosol. Inosine hydrolase (EC 3.2.2.1, 3.2.2.2, 3.2.2.8), encoded by g.242144.CDS.1931.
- ATP + GDP ⇌ ADP + GTP in the cytosol. Nucleoside-Diphosphate Kinase (ATP:GDP) (EC 2.7.4.6), encoded by g.242144.CDS.964.
- ATP + UDP ⇌ ADP + UTP in the cytosol. Nucleoside-Diphosphate Kinase (ATP:UDP) (EC 2.7.4.6), encoded by g.242144.CDS.964.
- ATP + Ammonium + UTP → ADP + CTP + 2 H+ + phosphate in the cytosol. CTP Synthase (NH3) (EC 6.3.4.2), encoded by g.242144.CDS.3540 or g.242144.CDS.3744.
- Cytidine + UTP → CMP + H+ + UDP in the cytosol. UTPcytidine 5-phosphotransferase, encoded by g.242144.CDS.441.
- AMP + H2O → Adenosine + phosphate in the cytosol. 5-Nucleotidase (AMP) (EC 3.1.3.5), encoded by g.242144.CDS.2945.
- Adenosine + ATP → ADP + AMP + H+ in the cytosol. Adenosine Kinase (EC 2.7.1.20, 2.7.1.74), encoded by g.242144.CDS.951.
- Adenosine + phosphate ⇌ Adenine + alpha-D-Ribose 1-phosphate in the cytosol. Purine-Nucleoside Phosphorylase (Adenosine) (EC 2.4.2.1), encoded by g.242144.CDS.1997 or g.242144.CDS.1119 or g.242144.CDS.290.
- Adenine + H2O + H+ → Hypoxanthine + Ammonium in the cytosol. adenine deaminase (EC 3.5.4.2), encoded by g.242144.CDS.2466.
- phosphate + xanthosine ⇌ alpha-D-Ribose 1-phosphate + Xanthine in the cytosol. Purine-Nucleoside Phosphorylase (Xanthosine) (EC 2.4.2.-, 2.4.2.1), encoded by g.242144.CDS.290 or g.242144.CDS.1997 or g.242144.CDS.1119.
- H2O + Guanosine 3,5-bis(diphosphate) → GDP + Diphosphate in the cytosol. guanosine-3,5-bis(diphosphate) 3-diphosphatase (EC 3.1.7.2), encoded by g.242144.CDS.2722.
- ADP + Reduced thioredoxin → dADP + H2O + Oxidized thioredoxin in the cytosol. Ribonucleoside-Diphosphate Reductase (ADP) (EC 1.17.4.1), encoded by g.242144.CDS.3131 or g.242144.CDS.3374.
- dATP + GMP ⇌ dADP + GDP in the cytosol. guanylate kinase (GMPdATP) (EC 2.7.4.8), encoded by g.242144.CDS.997.
- ATP + dADP ⇌ ADP + dATP in the cytosol. Nucleoside-Diphosphate Kinase (ATP:dADP) (EC 2.7.4.6), encoded by g.242144.CDS.964.
- ATP + dAMP(2-) ⇌ ADP + dADP in the cytosol. ATP:AMP Phosphotransferase Ec:2.7.4.11, encoded by g.242144.CDS.3352.
- GDP + Reduced thioredoxin → dGDP + H2O + Oxidized thioredoxin in the cytosol. Ribonucleoside-Diphosphate Reductase (GDP) (EC 1.17.4.1), encoded by g.242144.CDS.3131 or g.242144.CDS.3374.
- ATP + dGMP ⇌ ADP + dGDP in the cytosol. Deoxyguanylate Kinase (dGMP:ATP) (EC 2.7.4.12, 2.7.4.13, 2.7.4.8), encoded by g.242144.CDS.997 or g.242144.CDS.997.
- ATP + dGDP ⇌ ADP + dGTP in the cytosol. Nucleoside-Diphosphate Kinase (ATP:dGDP) (EC 2.7.4.6), encoded by g.242144.CDS.964.
- dGTP + H2O → Deoxyguanosine + triphosphate(5-) in the cytosol. Nucleoside triphosphate tripolyhydrolase (EC 3.1.5.1), encoded by g.242144.CDS.3237.
- ATP + Deoxyguanosine → ADP + dGMP + H+ in the cytosol. ATP:Deoxyguanosine 5-Phosphotransferase, encoded by ((g.242144.CDS.3751 or g.242144.CDS.3465) and (g.242144.CDS.3751 or g.242144.CDS.3465)) or (g.242144.CDS.3751 or g.242144.CDS.3465).
- dGMP + H2O → Deoxyguanosine + phosphate in the cytosol. 5-Nucleotidase (dGMP) (EC 3.1.3.5, 3.1.3.89), encoded by g.242144.CDS.2945.
- AMP + triphosphate(5-) ⇌ ADP + Diphosphate in the cytosol. adenylate kinase (Inorganic triphosphate) (EC 2.7.4.3), encoded by g.242144.CDS.3352.
- Reduced thioredoxin + UDP → dUDP + H2O + Oxidized thioredoxin in the cytosol. Ribonucleoside-Diphosphate Reductase (UDP) (EC 1.17.4.1), encoded by g.242144.CDS.3131 or g.242144.CDS.3374.
- ATP + Thymidine → ADP + dTMP + H+ in the cytosol. Thymidine Kinase (ATP:Thymidine) (EC 2.7.1.145, 2.7.1.21), encoded by g.242144.CDS.3308.
- ATP + UMP ⇌ ADP + UDP in the cytosol. UMP Kinase (EC 2.7.4.14, 2.7.4.22, 2.7.4.4), encoded by g.242144.CDS.3352 or g.242144.CDS.997.
- L-aspartate(1-) + GTP + IMP → N6-(1,2-Dicarboxyethyl)-AMP + GDP + 2 H+ + phosphate in the cytosol. Adenylosuccinate Synthase (EC 6.3.4.4), encoded by g.242144.CDS.3588.
- Cytidine + ITP(3-) → CMP + H+ + IDP(3-) in the cytosol. ITPcytidine 5-phosphotransferase, encoded by g.242144.CDS.160.
- ATP + IDP(3-) ⇌ ADP + ITP(3-) in the cytosol. Nucleoside-Diphosphate Kinase (ATP:IDP) (EC 2.7.4.6), encoded by g.242144.CDS.964.
- ATP + 2-deoxyadenosine → ADP + dAMP(2-) + H+ in the cytosol. Deoxyadenosine Kinase (EC 2.7.1.145, 2.7.1.74, 2.7.1.76), encoded by (g.242144.CDS.3751 or g.242144.CDS.3465) and (g.242144.CDS.3465 or g.242144.CDS.3751).
- dAMP(2-) + H2O → 2-deoxyadenosine + phosphate in the cytosol. 5-Nucleotidase (dAMP) (EC 3.1.3.5, 3.1.3.89), encoded by g.242144.CDS.2945.
- ATP + GMP ⇌ ADP + GDP in the cytosol. Guanylate Kinase (GMP:ATP) (EC 2.7.4.8), encoded by g.242144.CDS.997 or g.242144.CDS.997.
- GMP + 2 H+ + NADPH → IMP + NADP+ + Ammonium in the cytosol. GMP Reductase (EC 1.7.1.7), encoded by g.242144.CDS.3357.
- H2O + IMP + NAD+ → H+ + NADH + Xanthosine 5-phosphate in the cytosol. IMP Dehydrogenase (EC 1.1.1.205), encoded by g.242144.CDS.490 or g.242144.CDS.3331.
- ATP + L-glutamine + H2O + Xanthosine 5-phosphate → AMP + L-glutamate(1-) + GMP + 2 H+ + Diphosphate in the cytosol. GMP Synthase (EC 6.3.5.2), encoded by g.242144.CDS.2580.
- GMP + H2O → Guanosine + phosphate in the cytosol. 5-Nucleotidase (GMP) (EC 3.1.3.5), encoded by g.242144.CDS.2945.
- Guanosine + H2O → Guanine + D-ribose in the cytosol. Guanosine ribohydrolase (EC 3.2.2.1, 3.2.2.8), encoded by g.242144.CDS.1931.
- Guanosine + H2O + H+ ⇌ Ammonium + xanthosine in the cytosol. Guanosine Aminohydrolase (EC 3.5.4.15), encoded by g.242144.CDS.2112.
- H2O + xanthosine → D-ribose + Xanthine in the cytosol. Xanthosine hydrolase (EC 3.2.2.1), encoded by g.242144.CDS.1931.
- H2O + Xanthosine 5-phosphate → phosphate + xanthosine in the cytosol. 5-Nucleotidase (XMP) (EC 3.1.3.5), encoded by g.242144.CDS.2945.